Thiamine metabolism in Staphylococcus aureus subsp aureus CIG2018
Subsystem of AGORA2 Staphylococcus aureus subsp aureus CIG2018, a genome-scale metabolic model of Staphylococcus aureus subsp aureus CIG2018, version 2.01. It holds 9 reactions and 9 genes.

reaction | equation | compartment | EC | gene rule | PMID
THII: tRNA uracil 4-sulfurtransferase | Adenylyl-[ThiS protein] + S-sulfanylcysteine-[IscS protein] + Nicotinamide adenine dinucleotide phosphate - reduced <-> AMP + HS-[IscS protein] + Nicotinamide adenine dinucleotide phosphate + Thiocarboxy-[ThiS protein] | cytosol | - | 931450.3.2063_21.peg | -
THZPSN: thiazole phosphate synthesis | ATP + L-cysteine + 1-deoxy-D-xylulose 5-phosphate + L-tyrosine -> 4-Hydroxy-benzyl alcohol + 4-Methyl-5-(2-phosphoethyl)-thiazole + L-alanine + AMP + Carbon dioxide + Water + proton + Diphosphate | cytosol | - | unknown genes and DH52_RS14015 and unknown genes | -
TMPPP: thiamine-phosphate diphosphorylase | 2-Methyl-4-amino-5-hydroxymethylpyrimidine diphosphate + 4-Methyl-5-(2-phosphoethyl)-thiazole + proton -> Diphosphate + Thiamin monophosphate | cytosol | 2.5.1.3 | DH52_RS17335 | -
TMPPP_1: Thiamine-phosphate diphosphorylase | 2-Methyl-4-amino-5-hydroxymethylpyrimidine diphosphate + 4-Methyl-5-[2-(phosphonooxy)ethyl]-1,3-thiazole-2-carboxylate + 2 proton <-> Carbon dioxide + Diphosphate + Thiamin monophosphate | cytosol | - | 931450.3.2589_5.peg | -
TMDPK: Thiamin Pyrophosphokinase (Ec 2.7.6.2) | ATP + Thiamin -> AMP + proton + Thiamine diphosphate | cytosol | 2.7.6.2 | DH52_RS11785 | -
TMN: thiaminase | Water + Thiamin -> 4-Amino-5-hydroxymethyl-2-methylpyrimidine + 4-Methyl-5-(2-hydroxyethyl)-thiazole + proton | cytosol | 3.5.99.2 | DH52_RS17350 | -
HMPK1: hydroxymethylpyrimidine kinase (ATP) | 4-Amino-5-hydroxymethyl-2-methylpyrimidine + ATP -> 4-Amino-2-methyl-5-phosphomethylpyrimidine + ADP + proton | cytosol | 2.7.1.49 | DH52_RS17345 | -
PMPK: phosphomethylpyrimidine kinase | 4-Amino-2-methyl-5-phosphomethylpyrimidine + ATP -> 2-Methyl-4-amino-5-hydroxymethylpyrimidine diphosphate + ADP | cytosol | 2.7.4.7 | 931450.3.2591_18.peg | -
HETZK: hydroxyethylthiazole kinase | 4-Methyl-5-(2-hydroxyethyl)-thiazole + ATP -> 4-Methyl-5-(2-phosphoethyl)-thiazole + ADP + proton | cytosol | 2.7.1.50 | DH52_RS17340 | -

Genes: DH52_RS17340, DH52_RS17345, 931450.3.2591_18.peg, 931450.3.2063_21.peg, DH52_RS14015, DH52_RS11785, DH52_RS17350, DH52_RS17335, 931450.3.2589_5.peg